A KEGG organism pathway
Organism: Halobacteroides halobius (Prokaryotes > Bacteria > Clostridia > Halobacteroides)
Projected from a reference pathway through KEGG orthologs, so not all of it need apply to this organism.
Only part of this genome's gene assignments is listed here.

Reaction sequence 1
(1) L-Glutamyl-tRNA(Glu) => (S)-4-Amino-5-oxopentanoate. L-Glutamyl-tRNA(Glu) + NADPH + H+ <=> (S)-4-Amino-5-oxopentanoate + tRNA(Glu) + NADP+ (R04109, EC 1.2.1.70). Catalysed by glutamyl-tRNA reductase: Halha_1254.
(2) (S)-4-Amino-5-oxopentanoate => 5-Aminolevulinate. 5-Aminolevulinate <=> (S)-4-Amino-5-oxopentanoate (R02272, EC 5.4.3.8). Catalysed by glutamate-1-semialdehyde 2,1-aminomutase: Halha_1259.
(3) 5-Aminolevulinate => Porphobilinogen. 2 5-Aminolevulinate <=> Porphobilinogen + 2 H2O (R00036, EC 4.2.1.24). Catalysed by porphobilinogen synthase: Halha_1258.
(4) Porphobilinogen => Hydroxymethylbilane. 4 Porphobilinogen + H2O <=> Hydroxymethylbilane + 4 Ammonia (R00084, EC 2.5.1.61). Catalysed by hydroxymethylbilane synthase: Halha_1256.
(5) Hydroxymethylbilane => Uroporphyrinogen III. Hydroxymethylbilane <=> Uroporphyrinogen III + H2O (R03165, EC 4.2.1.75). Catalysed by uroporphyrinogen III methyltransferase / synthase: Halha_1257.
(6) Uroporphyrinogen III => Precorrin 2. 2 S-Adenosyl-L-methionine + Uroporphyrinogen III <=> 2 S-Adenosyl-L-homocysteine + Precorrin 2 (R03194, EC 2.1.1.107). Catalysed by uroporphyrinogen III methyltransferase / synthase: Halha_1257.
(7) Precorrin 2 => Sirohydrochlorin. Precorrin 2 + NAD+ <=> Sirohydrochlorin + NADH + H+ (R03947, EC 1.3.1.76). Catalysed by precorrin-2 dehydrogenase: Halha_1255.
(8) Sirohydrochlorin => Siroheme. Siroheme + 2 H+ <=> Fe2+ + Sirohydrochlorin (R02864, EC 4.99.1.4). Catalysed by sirohydrochlorin ferrochelatase: Halha_1260.

Reaction sequence 2
(1) UMP <=> UDP. ATP + UMP <=> ADP + UDP (R00158, EC 2.7.4.22). Catalysed by uridylate kinase: Halha_0687.
(2) UDP <=> UTP. ATP + UDP <=> ADP + UTP (R00156, EC 2.7.4.6). Catalysed by nucleoside-diphosphate kinase: Halha_1199.
(3) UTP => CTP. ATP + UTP + Ammonia <=> ADP + Orthophosphate + CTP (R00571, EC 6.3.4.2). Catalysed by CTP synthase: Halha_2489. Alternatively: ATP + UTP + L-Glutamine + H2O <=> ADP + Orthophosphate + CTP + L-Glutamate (R00573, EC 6.3.4.2). Catalysed by CTP synthase: Halha_2489.
(4) CTP <=> CDP. ATP + CDP <=> ADP + CTP (R00570, EC 2.7.4.6). Catalysed by nucleoside-diphosphate kinase: Halha_1199.

Reaction sequence 3
(1) L-Aspartate => Iminoaspartate. L-Aspartate + Oxygen <=> Iminoaspartate + Hydrogen peroxide (R00481, EC 1.4.3.16). Catalysed by L-aspartate oxidase: Halha_1151.
(2) Iminoaspartate => Quinolinate. Quinolinate + 2 H2O + Orthophosphate <=> Iminoaspartate + Glycerone phosphate (R04292, EC 2.5.1.72). Catalysed by quinolinate synthase: Halha_1150.
(3) Quinolinate => Nicotinate D-ribonucleotide. Nicotinate D-ribonucleotide + Diphosphate + CO2 <=> Quinolinate + 5-Phospho-alpha-D-ribose 1-diphosphate (R03348, EC 2.4.2.19). Catalysed by nicotinate-nucleotide pyrophosphorylase (carboxylating): Halha_1152.
(4) Nicotinate D-ribonucleotide => Deamino-NAD+. ATP + Nicotinate D-ribonucleotide <=> Diphosphate + Deamino-NAD+ (R03005, EC 2.7.7.18). Catalysed by nicotinate-nucleotide adenylyltransferase: Halha_1917.
(5) Deamino-NAD+ => NAD+. ATP + Deamino-NAD+ + Ammonia <=> AMP + Diphosphate + NAD+ (R00189, EC 6.3.1.5). Catalysed by NAD+ synthase: Halha_2543.

Reaction sequence 4
(1) Pantothenate => D-4'-Phosphopantothenate. ATP + Pantothenate <=> ADP + D-4'-Phosphopantothenate (R03018, EC 2.7.1.33). Catalysed by type III pantothenate kinase: Halha_0140.
(2) D-4'-Phosphopantothenate => (R)-4'-Phosphopantothenoyl-L-cysteine. CTP + D-4'-Phosphopantothenate + L-Cysteine <=> CMP + Diphosphate + (R)-4'-Phosphopantothenoyl-L-cysteine (R04231, EC 6.3.2.5). Catalysed by phosphopantothenoylcysteine decarboxylase / phosphopantothenate---cysteine ligase: Halha_0861.
(3) (R)-4'-Phosphopantothenoyl-L-cysteine => Pantetheine 4'-phosphate. (R)-4'-Phosphopantothenoyl-L-cysteine <=> Pantetheine 4'-phosphate + CO2 (R03269, EC 4.1.1.36). Catalysed by phosphopantothenoylcysteine decarboxylase / phosphopantothenate---cysteine ligase: Halha_0861.
(4) Pantetheine 4'-phosphate => Dephospho-CoA. ATP + Pantetheine 4'-phosphate <=> Diphosphate + Dephospho-CoA (R03035, EC 2.7.7.3). Catalysed by pantetheine-phosphate adenylyltransferase: Halha_1209.
(5) Dephospho-CoA => CoA. ATP + Dephospho-CoA <=> ADP + CoA (R00130, EC 2.7.1.24). Catalysed by dephospho-CoA kinase: Halha_0434.

Reaction sequence 5
(1) IMP => N6-(1,2-Dicarboxyethyl)-AMP. GTP + IMP + L-Aspartate <=> GDP + Orthophosphate + N6-(1,2-Dicarboxyethyl)-AMP (R01135, EC 6.3.4.4). Catalysed by adenylosuccinate synthase: Halha_2595.
(2) N6-(1,2-Dicarboxyethyl)-AMP => AMP. N6-(1,2-Dicarboxyethyl)-AMP <=> Fumarate + AMP (R01083, EC 4.3.2.2). Catalysed by adenylosuccinate lyase: Halha_2587, Halha_2596.
(3) AMP => ADP. ATP + AMP <=> 2 ADP (R00127, EC 2.7.4.3). Catalysed by adenylate kinase: Halha_0209.
(4) ADP => ATP. ATP + NDP <=> ADP + Nucleoside triphosphate (R00331, EC 2.7.4.6). Catalysed by nucleoside-diphosphate kinase: Halha_1199.

Reaction sequence 6
(1) Tetrahydrofolate => 5,10-Methylenetetrahydrofolate. 5,10-Methylenetetrahydrofolate + Glycine + H2O <=> Tetrahydrofolate + L-Serine (R00945, EC 2.1.2.1). Catalysed by glycine hydroxymethyltransferase: Halha_2471.
(2) 5,10-Methylenetetrahydrofolate <=> 5,10-Methenyltetrahydrofolate. 5,10-Methylenetetrahydrofolate + NADP+ <=> 5,10-Methenyltetrahydrofolate + NADPH (R01220, EC 1.5.1.5). Catalysed by methylenetetrahydrofolate dehydrogenase (NADP+) / methenyltetrahydrofolate cyclohydrolase: Halha_0551.
(3) 5,10-Methenyltetrahydrofolate <=> 10-Formyltetrahydrofolate. 5,10-Methenyltetrahydrofolate + H2O <=> 10-Formyltetrahydrofolate + H+ (R01655, EC 3.5.4.9). Catalysed by methylenetetrahydrofolate dehydrogenase (NADP+) / methenyltetrahydrofolate cyclohydrolase: Halha_0551.
(4) 10-Formyltetrahydrofolate => Tetrahydrofolate. Tetrahydrofolate + Formate + ATP <=> ADP + Orthophosphate + 10-Formyltetrahydrofolate (R00943, EC 6.3.4.3). Catalysed by formate--tetrahydrofolate ligase: Halha_0134.

Reaction sequence 7 (genes listed for only part of it)
(1) Cob(II)yrinate a,c diamide => Adenosyl cobyrinate a,c diamide. 2 ATP + 2 Cob(II)yrinate a,c diamide + [Reduced NADPH---hemoprotein reductase] <=> 2 Triphosphate + 2 Adenosyl cobyrinate a,c diamide + [Oxidized NADPH---hemoprotein reductase] (R12184, EC 2.5.1.17). Catalysed by cob(I)alamin adenosyltransferase: Halha_1702.
(2) Adenosyl cobyrinate a,c diamide => Adenosyl cobyrinate hexaamide. Adenosyl cobyrinate a,c diamide + 4 L-Glutamine + 4 ATP + 4 H2O <=> Adenosyl cobyrinate hexaamide + 4 L-Glutamate + 4 Orthophosphate + 4 ADP (R05225, EC 6.3.5.10). Catalysed by adenosylcobyric acid synthase: Halha_1705, Halha_1706.
(3) Adenosyl cobyrinate hexaamide => Adenosyl cobinamide. ATP + Adenosyl cobyrinate hexaamide + (R)-1-Aminopropan-2-ol <=> ADP + Orthophosphate + Adenosyl cobinamide (R07302, EC 6.3.1.10). Catalysed by adenosylcobinamide-phosphate synthase: Halha_1704.
(4) Adenosyl cobinamide => Adenosyl cobinamide phosphate. Adenosyl cobinamide + ATP <=> Adenosyl cobinamide phosphate + ADP (R05221, EC 2.7.1.156). Catalysed by adenosylcobinamide kinase / adenosylcobinamide-phosphate guanylyltransferase: Halha_1707. Alternatively: Adenosyl cobinamide + GTP <=> Adenosyl cobinamide phosphate + GDP (R06558, EC 2.7.1.156). Catalysed by adenosylcobinamide kinase / adenosylcobinamide-phosphate guanylyltransferase: Halha_1707.
- Alternative to steps 3-4: Adenosyl cobyrinate hexaamide => Adenosyl cobinamide phosphate. Adenosyl cobyrinate hexaamide + D-1-Aminopropan-2-ol O-phosphate + ATP <=> Adenosyl cobinamide phosphate + ADP + Orthophosphate (R06529, EC 6.3.1.10). Catalysed by adenosylcobinamide-phosphate synthase: Halha_1704.
(5) Adenosyl cobinamide phosphate => Adenosine-GDP-cobinamide. Adenosyl cobinamide phosphate + GTP <=> Adenosine-GDP-cobinamide + Diphosphate (R05222, EC 2.7.7.62). Catalysed by adenosylcobinamide kinase / adenosylcobinamide-phosphate guanylyltransferase: Halha_1707.
(6) New starting compound: Dimethylbenzimidazole => N1-(5-Phospho-alpha-D-ribosyl)-5,6-dimethylbenzimidazole. Nicotinate D-ribonucleotide + Dimethylbenzimidazole <=> Nicotinate + N1-(5-Phospho-alpha-D-ribosyl)-5,6-dimethylbenzimidazole + H+ (R04148, EC 2.4.2.21). Catalysed by nicotinate-nucleotide--dimethylbenzimidazole phosphoribosyltransferase: Halha_1709.
(7) N1-(5-Phospho-alpha-D-ribosyl)-5,6-dimethylbenzimidazole => alpha-Ribazole. Reaction R04594.
(8) Adenosine-GDP-cobinamide + alpha-Ribazole => Cobamide coenzyme. Cobamide coenzyme + GMP <=> Adenosine-GDP-cobinamide + alpha-Ribazole (R05223, EC 2.7.8.26). Catalysed by adenosylcobinamide-GDP ribazoletransferase: Halha_1701.

Reaction sequence 8 (genes listed for only part of it)
(1) GTP => 2,5-Diamino-6-(5-phospho-D-ribosylamino)pyrimidin-4(3H)-one. GTP + 4 H2O <=> Formate + 2,5-Diamino-6-(5-phospho-D-ribosylamino)pyrimidin-4(3H)-one + 2 Orthophosphate (R00425, EC 3.5.4.25). Catalysed by 3,4-dihydroxy 2-butanone 4-phosphate synthase / GTP cyclohydrolase II: Halha_0894.
(2) 2,5-Diamino-6-(5-phospho-D-ribosylamino)pyrimidin-4(3H)-one => 5-Amino-6-(5'-phosphoribosylamino)uracil. 2,5-Diamino-6-(5-phospho-D-ribosylamino)pyrimidin-4(3H)-one + H2O <=> 5-Amino-6-(5'-phosphoribosylamino)uracil + Ammonia (R03459, EC 3.5.4.26). Catalysed by diaminohydroxyphosphoribosylaminopyrimidine deaminase / 5-amino-6-(5-phosphoribosylamino)uracil reductase: Halha_0892.
(3) 5-Amino-6-(5'-phosphoribosylamino)uracil => 5-Amino-6-(5'-phospho-D-ribitylamino)uracil. 5-Amino-6-(5'-phospho-D-ribitylamino)uracil + NADP+ <=> 5-Amino-6-(5'-phosphoribosylamino)uracil + NADPH + H+ (R03458, EC 1.1.1.193). Catalysed by diaminohydroxyphosphoribosylaminopyrimidine deaminase / 5-amino-6-(5-phosphoribosylamino)uracil reductase: Halha_0892.
(4) 5-Amino-6-(5'-phospho-D-ribitylamino)uracil => 5-Amino-6-(1-D-ribitylamino)uracil. Reaction R07280.
(5) New starting compound: D-Ribulose 5-phosphate => L-3,4-Dihydroxybutan-2-one 4-phosphate. D-Ribulose 5-phosphate <=> L-3,4-Dihydroxybutan-2-one 4-phosphate + Formate (R07281, EC 4.1.99.12). Catalysed by 3,4-dihydroxy 2-butanone 4-phosphate synthase / GTP cyclohydrolase II: Halha_0894.
(6) 5-Amino-6-(1-D-ribitylamino)uracil + L-3,4-Dihydroxybutan-2-one 4-phosphate => 6,7-Dimethyl-8-(D-ribityl)lumazine. 5-Amino-6-(1-D-ribitylamino)uracil + L-3,4-Dihydroxybutan-2-one 4-phosphate <=> 6,7-Dimethyl-8-(D-ribityl)lumazine + 2 H2O + Orthophosphate (R04457, EC 2.5.1.78). Catalysed by 6,7-dimethyl-8-ribityllumazine synthase: Halha_0895.
(7) 6,7-Dimethyl-8-(D-ribityl)lumazine => Riboflavin. 2 6,7-Dimethyl-8-(D-ribityl)lumazine <=> Riboflavin + 5-Amino-6-(1-D-ribitylamino)uracil (R00066, EC 2.5.1.9). Catalysed by riboflavin synthase: Halha_0893.
(8) Riboflavin => FMN. ATP + Riboflavin <=> ADP + FMN (R00549, EC 2.7.1.26). Catalysed by riboflavin kinase / FMN adenylyltransferase: Halha_0706.
(9) FMN => FAD. ATP + FMN <=> Diphosphate + FAD (R00161, EC 2.7.7.2). Catalysed by riboflavin kinase / FMN adenylyltransferase: Halha_0706.

Reaction sequence 9 (genes listed for only part of it)
(1) Sulfur-carrier protein => Adenylyl-[sulfur-carrier protein]. Sulfur-carrier protein + ATP <=> Adenylyl-[sulfur-carrier protein] + Diphosphate (R07459, EC 2.7.7.73). Catalysed by sulfur carrier protein ThiS adenylyltransferase: Halha_1309.
(2) Adenylyl-[sulfur-carrier protein] => Thiocarboxy-[sulfur-carrier protein]. [Enzyme]-S-sulfanylcysteine + Adenylyl-[sulfur-carrier protein] + Reduced acceptor <=> AMP + Thiocarboxy-[sulfur-carrier protein] + [Enzyme]-cysteine + Acceptor (R07461, EC 2.8.1.4). Catalysed by tRNA uracil 4-sulfurtransferase: Halha_1351.
(3) New starting compound: L-Tyrosine => Iminoglycine. L-Tyrosine + S-Adenosyl-L-methionine + Reduced acceptor <=> Iminoglycine + 4-Cresol + 5'-Deoxyadenosine + L-Methionine + Acceptor (R10246, EC 4.1.99.19). Catalysed by 2-iminoacetate synthase: Halha_1308, Halha_2625.
(4) 1-Deoxy-D-xylulose 5-phosphate + Iminoglycine + Thiocarboxy-[sulfur-carrier protein] => 2-[(2R,5Z)-2-Carboxy-4-methylthiazol-5(2H)-ylidene]ethyl phosphate. 1-Deoxy-D-xylulose 5-phosphate + Iminoglycine + Thiocarboxy-[sulfur-carrier protein] <=> 2-[(2R,5Z)-2-Carboxy-4-methylthiazol-5(2H)-ylidene]ethyl phosphate + Sulfur-carrier protein + 2 H2O (R10247, EC 2.8.1.10). Catalysed by thiazole synthase: Halha_1307.
(5) 2-[(2R,5Z)-2-Carboxy-4-methylthiazol-5(2H)-ylidene]ethyl phosphate => 2-(2-Carboxy-4-methylthiazol-5-yl)ethyl phosphate. Reaction R09977.
(6) New starting compound: Aminoimidazole ribotide => 4-Amino-2-methyl-5-(phosphooxymethyl)pyrimidine. Aminoimidazole ribotide + S-Adenosyl-L-methionine <=> 4-Amino-2-methyl-5-(phosphooxymethyl)pyrimidine + 5'-Deoxyadenosine + L-Methionine + Formate + CO (R03472, EC 4.1.99.17). Catalysed by phosphomethylpyrimidine synthase: Halha_0783.
(7) 4-Amino-2-methyl-5-(phosphooxymethyl)pyrimidine => 4-Amino-5-hydroxymethyl-2-methylpyrimidine diphosphate. ATP + 4-Amino-2-methyl-5-(phosphooxymethyl)pyrimidine <=> ADP + 4-Amino-5-hydroxymethyl-2-methylpyrimidine diphosphate (R04509, EC 2.7.4.7). Catalysed by hydroxymethylpyrimidine/phosphomethylpyrimidine kinase: Halha_0782.
(8) 4-Amino-5-hydroxymethyl-2-methylpyrimidine diphosphate + 2-(2-Carboxy-4-methylthiazol-5-yl)ethyl phosphate => Thiamin monophosphate. 4-Amino-5-hydroxymethyl-2-methylpyrimidine diphosphate + 2-(2-Carboxy-4-methylthiazol-5-yl)ethyl phosphate <=> Thiamin monophosphate + Diphosphate + CO2 (R10712, EC 2.5.1.3). Catalysed by thiamine-phosphate pyrophosphorylase: Halha_1310.
(9) Thiamin monophosphate => Thiamin diphosphate. Reaction R00617.

Reaction sequence 10
(1) L-Glutamine => Carbamoyl phosphate. 2 ATP + L-Glutamine + HCO3- + H2O <=> 2 ADP + Orthophosphate + L-Glutamate + Carbamoyl phosphate (R00575, EC 6.3.5.5). Catalysed by carbamoyl-phosphate synthase large subunit: Halha_0767, Halha_0917, Halha_2244; carbamoyl-phosphate synthase small subunit: Halha_0766, Halha_0916.
(2) Carbamoyl phosphate => N-Carbamoyl-L-aspartate. Carbamoyl phosphate + L-Aspartate <=> Orthophosphate + N-Carbamoyl-L-aspartate (R01397, EC 2.1.3.2). Catalysed by aspartate carbamoyltransferase catalytic subunit: Halha_0913.
(3) N-Carbamoyl-L-aspartate => (S)-Dihydroorotate. (S)-Dihydroorotate + H2O <=> N-Carbamoyl-L-aspartate (R01993, EC 3.5.2.3). Catalysed by dihydroorotase: Halha_0914.
(4) (S)-Dihydroorotate => Orotate. (S)-Dihydroorotate + NAD+ <=> Orotate + H+ + NADH (R01869, EC 1.3.1.14). Catalysed by dihydroorotate dehydrogenase (NAD+) catalytic subunit: Halha_0919.
(5) Orotate + 5-Phospho-alpha-D-ribose 1-diphosphate => Orotidine 5'-phosphate. Orotidine 5'-phosphate + Diphosphate <=> Orotate + 5-Phospho-alpha-D-ribose 1-diphosphate (R01870, EC 2.4.2.10). Catalysed by orotate phosphoribosyltransferase: Halha_0920.
(6) Orotidine 5'-phosphate => UMP. Orotidine 5'-phosphate <=> UMP + CO2 (R00965, EC 4.1.1.23). Catalysed by orotidine-5'-phosphate decarboxylase: Halha_0915.

Reaction sequence 11 (genes listed for only part of it)
(1) Malonyl-[acyl-carrier protein] => Malonyl-[acp] methyl ester. Reaction R09543.
(2) Malonyl-[acp] methyl ester => 3-Ketoglutaryl-[acp] methyl ester. Malonyl-[acp] methyl ester + Malonyl-[acyl-carrier protein] <=> 3-Ketoglutaryl-[acp] methyl ester + CO2 + Acyl-carrier protein (R10115, EC 2.3.1.179). Catalysed by 3-oxoacyl-[acyl-carrier-protein] synthase II: Halha_1415.
(3) 3-Ketoglutaryl-[acp] methyl ester => 3-Hydroxyglutaryl-[acp] methyl ester. 3-Ketoglutaryl-[acp] methyl ester + NADPH + H+ <=> 3-Hydroxyglutaryl-[acp] methyl ester + NADP+ (R10116, EC 1.1.1.100). Catalysed by 3-oxoacyl-[acyl-carrier protein] reductase: Halha_1418, Halha_1553.
(4) 3-Hydroxyglutaryl-[acp] methyl ester => Enoylglutaryl-[acp] methyl ester. 3-Hydroxyglutaryl-[acp] methyl ester <=> Enoylglutaryl-[acp] methyl ester + H2O (R10117, EC 4.2.1.59). Catalysed by 3-hydroxyacyl-[acyl-carrier-protein] dehydratase: Halha_2426.
(5) Enoylglutaryl-[acp] methyl ester => Glutaryl-[acp] methyl ester. Reaction R10118.
(6) Glutaryl-[acp] methyl ester => 3-Ketopimeloyl-[acp] methyl ester. Glutaryl-[acp] methyl ester + Malonyl-[acyl-carrier protein] <=> 3-Ketopimeloyl-[acp] methyl ester + CO2 + Acyl-carrier protein (R10119, EC 2.3.1.179). Catalysed by 3-oxoacyl-[acyl-carrier-protein] synthase II: Halha_1415.
(7) 3-Ketopimeloyl-[acp] methyl ester => 3-Hydroxypimeloyl-[acp] methyl ester. 3-Ketopimeloyl-[acp] methyl ester + NADPH + H+ <=> 3-Hydroxypimeloyl-[acp] methyl ester + NADP+ (R10120, EC 1.1.1.100). Catalysed by 3-oxoacyl-[acyl-carrier protein] reductase: Halha_1418, Halha_1553.
(8) 3-Hydroxypimeloyl-[acp] methyl ester => Enoylpimeloyl-[acp] methyl ester. 3-Hydroxypimeloyl-[acp] methyl ester <=> Enoylpimeloyl-[acp] methyl ester + H2O (R10121, EC 4.2.1.59). Catalysed by 3-hydroxyacyl-[acyl-carrier-protein] dehydratase: Halha_2426.
(9) Enoylpimeloyl-[acp] methyl ester => Pimeloyl-[acyl-carrier protein] methyl ester. Reaction R10122.
(10) Pimeloyl-[acyl-carrier protein] methyl ester => Pimeloyl-[acyl-carrier protein]. Reaction R09725.

Reaction sequence 12 (genes listed for only part of it)
(1) L-Valine <=> 3-Methyl-2-oxobutanoic acid. L-Valine + 2-Oxoglutarate <=> 3-Methyl-2-oxobutanoic acid + L-Glutamate (R01214, EC 2.6.1.42). Catalysed by branched-chain amino acid aminotransferase: Halha_1587.
(2) 3-Methyl-2-oxobutanoic acid => 2-Dehydropantoate. 5,10-Methylenetetrahydrofolate + 3-Methyl-2-oxobutanoic acid + H2O <=> Tetrahydrofolate + 2-Dehydropantoate (R01226, EC 2.1.2.11). Catalysed by 3-methyl-2-oxobutanoate hydroxymethyltransferase: Halha_0135.
(3) 2-Dehydropantoate => (R)-Pantoate. Reaction R02472.
(4) New starting compound: L-Aspartate => beta-Alanine. L-Aspartate <=> beta-Alanine + CO2 (R00489, EC 4.1.1.11). Catalysed by aspartate 1-decarboxylase: Halha_0137.
(5) (R)-Pantoate + beta-Alanine => Pantothenate. ATP + (R)-Pantoate + beta-Alanine <=> AMP + Diphosphate + Pantothenate (R02473, EC 6.3.2.1). Catalysed by pantoate--beta-alanine ligase: Halha_0136.

Reaction sequence 13 (genes listed for only part of it)
(1) GTP => (8S)-3',8-Cyclo-7,8-dihydroguanosine 5'-triphosphate. GTP + S-Adenosyl-L-methionine + Reduced acceptor <=> (8S)-3',8-Cyclo-7,8-dihydroguanosine 5'-triphosphate + 5'-Deoxyadenosine + L-Methionine + Acceptor (R09394, EC 4.1.99.22). Catalysed by GTP 3',8-cyclase: Halha_1245.
(2) (8S)-3',8-Cyclo-7,8-dihydroguanosine 5'-triphosphate => Precursor Z. (8S)-3',8-Cyclo-7,8-dihydroguanosine 5'-triphosphate + H2O <=> Precursor Z + Diphosphate (R11372, EC 4.6.1.17). Catalysed by cyclic pyranopterin monophosphate synthase: Halha_1246.
(3) Precursor Z => Molybdopterin. Reaction R09395.
(4) Molybdopterin => Adenylated molybdopterin. ATP + Molybdopterin <=> Diphosphate + Adenylated molybdopterin (R09726, EC 2.7.7.75). Catalysed by molybdopterin adenylyltransferase: Halha_1247.
(5) Adenylated molybdopterin => Molybdoenzyme molybdenum cofactor. Adenylated molybdopterin + Molybdate <=> Molybdoenzyme molybdenum cofactor + AMP + H2O (R09735, EC 2.10.1.1). Catalysed by molybdopterin molybdotransferase: Halha_1243, Halha_1244.

Further reactions
- Cobyrinate => Cob(II)yrinate a,c diamide. Cobyrinate + 2 L-Glutamine + 2 ATP + 2 H2O <=> Cob(II)yrinate a,c diamide + 2 L-Glutamate + 2 ADP + 2 Orthophosphate (R05815, EC 6.3.5.11). Catalysed by cobyrinic acid a,c-diamide synthase: Halha_1703.
- Hydrogenobyrinate => Hydrogenobyrinate a,c diamide. Hydrogenobyrinate + 2 L-Glutamine + 2 ATP + 2 H2O <=> Hydrogenobyrinate a,c diamide + 2 Orthophosphate + 2 L-Glutamate + 2 ADP (R05224, EC 6.3.5.9). Catalysed by cobyrinic acid a,c-diamide synthase: Halha_1703.
- L-Glutamate => L-Glutamyl-tRNA(Glu). tRNA(Glu) + L-Glutamate + ATP <=> L-Glutamyl-tRNA(Glu) + Diphosphate + AMP (R05578, EC 6.1.1.24). Catalysed by nondiscriminating glutamyl-tRNA synthetase: Halha_0162.
- 1,4-Dihydroxy-2-naphthoate + all-trans-Polyprenyl diphosphate => Demethylmenaquinol. all-trans-Polyprenyl diphosphate + 1,4-Dihydroxy-2-naphthoate <=> Demethylmenaquinol + Diphosphate + CO2 (R10757, EC 2.5.1.74). Catalysed by 1,4-dihydroxy-2-naphthoate polyprenyltransferase: Halha_2023.
- D-Fructose 6-phosphate => D-Mannose 6-phosphate. D-Mannose 6-phosphate <=> D-Fructose 6-phosphate (R00772, EC 5.3.1.8). Catalysed by mannose-6-phosphate isomerase: Halha_1347.
- 7,8-Dihydroneopterin => 6-(Hydroxymethyl)-7,8-dihydropterin. 7,8-Dihydroneopterin <=> Glycolaldehyde + 6-(Hydroxymethyl)-7,8-dihydropterin (R03504, EC 4.1.2.25). Catalysed by 7,8-dihydroneopterin aldolase/epimerase/oxygenase: Halha_0499.
- 6-(Hydroxymethyl)-7,8-dihydropterin => Dihydropteroate. 6-(Hydroxymethyl)-7,8-dihydropterin + 4-Aminobenzoate <=> Dihydropteroate + H2O (R03066, EC 2.5.1.15). Catalysed by dihydropteroate synthase: Halha_0498.
- 6-Hydroxymethyl-7,8-dihydropterin diphosphate => Dihydropteroate. 6-Hydroxymethyl-7,8-dihydropterin diphosphate + 4-Aminobenzoate <=> Diphosphate + Dihydropteroate (R03067, EC 2.5.1.15). Catalysed by dihydropteroate synthase: Halha_0498.
- Dihydropteroate => Dihydrofolate. ATP + Dihydropteroate + L-Glutamate <=> ADP + Orthophosphate + Dihydrofolate (R02237, EC 6.3.2.12, 6.3.2.17). Catalysed by dihydrofolate synthase / folylpolyglutamate synthase: Halha_2018.
- D-Glucose 1-phosphate => UDP-glucose. UTP + D-Glucose 1-phosphate <=> Diphosphate + UDP-glucose (R00289, EC 2.7.7.9). Catalysed by UTP--glucose-1-phosphate uridylyltransferase: Halha_2365.
- UDP-glucose => UDP-glucuronate. UDP-glucose + H2O + 2 NAD+ <=> UDP-glucuronate + 2 NADH + 2 H+ (R00286, EC 1.1.1.22). Catalysed by UDPglucose 6-dehydrogenase: Halha_2367.
- Thiamin monophosphate => Thiamine. Thiamin monophosphate + H2O <=> Thiamine + Orthophosphate (R02135, EC 3.1.3.1). Catalysed by alkaline phosphatase: Halha_0057.
- Thiamine => Thiamin diphosphate. ATP + Thiamine <=> AMP + Thiamin diphosphate (R00619, EC 2.7.6.2). Catalysed by thiamine pyrophosphokinase: Halha_1297.
- Dethiobiotin => Biotin. Dethiobiotin + Sulfur donor + 2 S-Adenosyl-L-methionine + 2 e- + 2 H+ <=> Biotin + 2 L-Methionine + 2 5'-Deoxyadenosine (R01078, EC 2.8.1.6). Catalysed by biotin synthase: Halha_0328, Halha_2623.
- Phosphoenolpyruvate => (2R)-O-Phospho-3-sulfolactate. (2R)-O-Phospho-3-sulfolactate <=> Sulfite + Phosphoenolpyruvate (R07476, EC 4.4.1.19). Catalysed by phosphosulfolactate synthase: Halha_1510.
- (2R)-O-Phospho-3-sulfolactate => (2R)-3-Sulfolactate. (2R)-O-Phospho-3-sulfolactate + H2O <=> (2R)-3-Sulfolactate + Orthophosphate (R05789, EC 3.1.3.71). Catalysed by 2-phosphosulfolactate phosphatase: Halha_1509.
- L-Glutamate => gamma-L-Glutamyl-L-cysteine. ATP + L-Glutamate + L-Cysteine <=> ADP + Orthophosphate + gamma-L-Glutamyl-L-cysteine (R00894, EC 6.3.2.2). Catalysed by glutamate---cysteine ligase: Halha_1392.
- D-Ribose 5-phosphate + D-Glyceraldehyde 3-phosphate + L-Glutamine => Pyridoxal phosphate. D-Ribose 5-phosphate + D-Glyceraldehyde 3-phosphate + L-Glutamine <=> Pyridoxal phosphate + L-Glutamate + 3 H2O + Orthophosphate (R10089, EC 4.3.3.6). Catalysed by pyridoxal 5'-phosphate synthase pdxS subunit: Halha_1642; pyridoxal 5'-phosphate synthase pdxT subunit: Halha_1643.
- 7,8-Dihydroneopterin 3'-triphosphate => 7,8-Dihydroneopterin. 7,8-Dihydroneopterin 3'-triphosphate + 3 H2O <=> 7,8-Dihydroneopterin + 3 Orthophosphate (R04620, EC 3.1.3.1). Catalysed by alkaline phosphatase: Halha_0057.
- GTP => 7,8-Dihydroneopterin 3'-triphosphate. GTP + H2O <=> 7,8-Dihydroneopterin 3'-triphosphate + Formate (R00424, EC 3.5.4.16). Catalysed by GTP cyclohydrolase IA: Halha_0497.
- 4-Methyl-5-(2-phosphooxyethyl)thiazole + 4-Amino-5-hydroxymethyl-2-methylpyrimidine diphosphate => Thiamin monophosphate. 4-Amino-5-hydroxymethyl-2-methylpyrimidine diphosphate + 4-Methyl-5-(2-phosphooxyethyl)thiazole <=> Diphosphate + Thiamin monophosphate (R03223, EC 2.5.1.3). Catalysed by thiamine-phosphate pyrophosphorylase: Halha_1310.
- NAD+ => NADP+. ATP + NAD+ <=> ADP + NADP+ (R00104, EC 2.7.1.23). Catalysed by NAD+ kinase: Halha_0564.
- Tetrahydrofolate <=> THF-L-glutamate. ATP + Tetrahydrofolate + L-Glutamate <=> ADP + Orthophosphate + THF-L-glutamate (R00942, EC 6.3.2.17). Catalysed by dihydrofolate synthase / folylpolyglutamate synthase: Halha_2018.
- UDP-glucuronate <=> UDP-D-galacturonate (R01385, EC 5.1.3.6). Catalysed by UDP-glucuronate 4-epimerase: Halha_0797.
- 4-Amino-5-hydroxymethyl-2-methylpyrimidine => 4-Amino-2-methyl-5-(phosphooxymethyl)pyrimidine. ATP + 4-Amino-5-hydroxymethyl-2-methylpyrimidine <=> ADP + 4-Amino-2-methyl-5-(phosphooxymethyl)pyrimidine (R03471, EC 2.7.1.49). Catalysed by hydroxymethylpyrimidine/phosphomethylpyrimidine kinase: Halha_0782.
- L-Methionine => S-Adenosyl-L-methionine. Orthophosphate + Diphosphate + S-Adenosyl-L-methionine <=> ATP + L-Methionine + H2O (R00177, EC 2.5.1.6). Catalysed by S-adenosylmethionine synthetase: Halha_0869.
- Nicotinate => Nicotinate D-ribonucleotide. Nicotinate D-ribonucleotide + Diphosphate + ADP + Orthophosphate <=> Nicotinate + 5-Phospho-alpha-D-ribose 1-diphosphate + ATP + H2O + H+ (R01724, EC 6.3.4.21). Catalysed by nicotinate phosphoribosyltransferase: Halha_2129.
- Cob(I)alamin => Cobamide coenzyme. ATP + Cob(I)alamin <=> Triphosphate + Cobamide coenzyme (R01492, EC 2.5.1.17). Catalysed by cob(I)alamin adenosyltransferase: Halha_1702.
- L-Cysteine => [Enzyme]-S-sulfanylcysteine. [Enzyme]-cysteine + L-Cysteine <=> [Enzyme]-S-sulfanylcysteine + L-Alanine (R07460, EC 2.8.1.7). Catalysed by cysteine desulfurase: Halha_0466, Halha_1352, Halha_1817.
- THF-polyglutamate <=> THF-polyglutamate. ATP + THF-polyglutamate(n) + L-Glutamate <=> ADP + Orthophosphate + THF-polyglutamate(n+1) (R04241, EC 6.3.2.17). Catalysed by dihydrofolate synthase / folylpolyglutamate synthase: Halha_2018.

Other genes on the map
- Halha_0500: 2-amino-4-hydroxy-6-hydroxymethyldihydropteridine pyrophosphokinase [K00950; EC 2.7.6.3]

This pathway is Biosynthesis of cofactors - Halobacteroides halobius.
KEGG pathway hhl01240
Class: Pathway map

Modules complete in this genome
- Adenine ribonucleotide biosynthesis, IMP => ADP,ATP (M00049)
- Pyrimidine ribonucleotide biosynthesis, UMP => UDP/UTP,CDP/CTP (M00052)
- C1-unit interconversion, prokaryotes (M00140)
- NAD biosynthesis, aspartate => quinolinate => NAD (M00115)
- Coenzyme A biosynthesis, pantothenate => CoA (M00120)
- Siroheme biosynthesis, glutamyl-tRNA => siroheme (M00846)
- Pyridoxal phosphate biosynthesis, R5P + glyceraldehyde-3P + glutamine => pyridoxal-P (M00916)
